Tryptophan metabolism - Acinetobacter sp. ESL0695
KEGG pathway aces00380
Organism: Acinetobacter sp. ESL0695
Genes are placed on KEGG's reference pathway by orthology. The organism may not use every step.
Only part of this genome's gene assignments is listed here.
Class: Metabolism > Amino acid metabolism

## Reactions
- 2-Oxoadipate => Glutaryl-CoA. 2-Oxoadipate + CoA + NAD+ <=> Glutaryl-CoA + CO2 + NADH + H+ (R01933, EC 1.2.1.-). Catalysed by dihydrolipoyl dehydrogenase: lpdA (OZX61_08075); 2-oxoglutarate dehydrogenase E2 component (dihydrolipoamide succinyltransferase): odhB (OZX61_08080).
